Caprolactam degradation in Morganella morganii subsp. morganii KT
Subsystem of Path2Models BMID000000142651, a genome-scale metabolic model of Morganella morganii subsp. morganii KT. It holds 2 reactions and 2 genes.
The model assigns no subsystems; reactions are grouped by the KEGG pathway of their KEGG reaction, so a group may be only a fragment of its pathway. Arrows are two-way because the pipeline did not curate directions.

reaction | equation | compartment | EC | gene rule | PMID
MNXR60328_i: (S)-3-hydroxyacyl-CoA:NAD+ oxidoreductase | H(+) + NADH(2-) + 3-oxoadipyl-CoA(5-) <-> 3-hydroxyadipyl-CoA + NAD(+) | intracellular | 1.1.1.157, 1.1.1.35 | MU9_2599 or MU9_771 | -
MNXR60329_i: (3S)-3-hydroxyacyl-CoA hydro-lyase | H2O + 2,3-didehydroadipoyl-CoA <-> 3-hydroxyadipyl-CoA | intracellular | 4.2.1.17 | MU9_2599 or MU9_771 | -

Genes: MU9_2599, MU9_771